Transport reactions in Homo sapiens (part 6 of 21)
Subsystem of blankName (saracardoso/Metabolic_Models), a genome-scale metabolic model of Homo sapiens. It holds 4034 reactions and 586 genes.

reaction | equation | compartment | EC | gene rule | PMID
MAR05556 | cysteine [cytosol] + isoleucine [extracellular] → cysteine [extracellular] + isoleucine [cytosol] | several | - | SLC7A5 | 14770309, 14770310 Closed in the default model.
MAR05717 | asparagine [cytosol] + cysteine [extracellular] + Na+ [extracellular] → asparagine [extracellular] + cysteine [cytosol] + Na+ [cytosol] | several | - | SLC7A6 or SLC1A5 or SLC1A4 | 14770309, 14770310 Closed in the default model.
MAR05884 | asparagine [extracellular] + Na+ [extracellular] + ornithine [cytosol] → asparagine [cytosol] + Na+ [cytosol] + ornithine [extracellular] | several | - | SLC7A6 | 14770309, 14770310 Closed in the default model.
MAR05687 | asparagine [cytosol] + Na+ [extracellular] + phenylalanine [extracellular] → asparagine [extracellular] + Na+ [cytosol] + phenylalanine [cytosol] | several | - | SLC7A6 | 14770309, 14770310 Closed in the default model.
MAR05885 | asparagine [extracellular] + histidine [cytosol] + Na+ [extracellular] → asparagine [cytosol] + histidine [extracellular] + Na+ [cytosol] | several | - | SLC7A6 | 14770309, 14770310 Closed in the default model.
MAR05702 | asparagine [cytosol] + Na+ [extracellular] + tyrosine [extracellular] → asparagine [extracellular] + Na+ [cytosol] + tyrosine [cytosol] | several | - | SLC7A6 | 14770309, 14770310 Closed in the default model.
MAR05886 | asparagine [extracellular] + citrulline [cytosol] + Na+ [extracellular] → asparagine [cytosol] + citrulline [extracellular] + Na+ [cytosol] | several | - | SLC7A6 | 14770309, 14770310 Closed in the default model.
MAR05732 | asparagine [cytosol] + leucine [extracellular] + Na+ [extracellular] → asparagine [extracellular] + leucine [cytosol] + Na+ [cytosol] | several | - | SLC7A6 | 14770309, 14770310 Closed in the default model.
MAR06382 | asparagine [extracellular] + H+ [cytosol] + Na+ [extracellular] → asparagine [cytosol] + H+ [extracellular] + Na+ [cytosol] | several | - | SLC38A5 or SLC38A1 or SLC38A2 or SLC38A4 or SLC6A14 | 12845534 Closed in the default model.
MAR05747 | asparagine [cytosol] + Na+ [extracellular] + proline [extracellular] → asparagine [extracellular] + Na+ [cytosol] + proline [cytosol] | several | - | SLC7A6 | 14770309, 14770310 Closed in the default model.
MAR06865: Transport of L-Asparagine by Atb0 Transporter | asparagine [extracellular] + chloride [extracellular] + 2 Na+ [extracellular] → asparagine [cytosol] + chloride [cytosol] + 2 Na+ [cytosol] | several | - | SLC6A14 | 18195088 Closed in the default model.
MAR05778 | asparagine [cytosol] + Na+ [extracellular] + valine [extracellular] → asparagine [extracellular] + Na+ [cytosol] + valine [cytosol] | several | - | SLC7A6 | 14770309, 14770310 Closed in the default model.
MAR09872: Asparagine Transport by B0At3 | asparagine [extracellular] + chloride [extracellular] + Na+ [extracellular] → asparagine [cytosol] + chloride [cytosol] + Na+ [cytosol] | several | - | CLTRN and SLC6A18 | - Closed in the default model.
MAR05793 | asparagine [cytosol] + Na+ [extracellular] + threonine [extracellular] → asparagine [extracellular] + Na+ [cytosol] + threonine [cytosol] | several | - | SLC7A6 or SLC1A5 | 14770309, 14770310 Closed in the default model.
MAR05530 | threonine [cytosol] + tryptophan [extracellular] → threonine [extracellular] + tryptophan [cytosol] | several | - | SLC7A5 or ABCA1 | 14770309, 14770310 Closed in the default model.
MAR05091 | threonine [extracellular] → threonine [cytosol] | several | - | (SLC7A8 and SLC3A2) or SLC7A2 or SLC7A5 or SLC36A1 or SLC7A10 or SLC7A1 or SLC43A1 or SLC7A7 or SLC7A3 or SLC43A2 | 12930836, 16288981, 911815, 10049700, 10574970, 11389679, 11557028, 11564694, 12824232, 14574404 Closed in the default model.
MAR05547 | threonine [cytosol] + tyrosine [extracellular] → threonine [extracellular] + tyrosine [cytosol] | several | - | SLC7A5 or SLC4A5 | 14770309, 14770310 Closed in the default model.
MAR05326 | Na+ [extracellular] + threonine [extracellular] → Na+ [cytosol] + threonine [cytosol] | several | - | SLC6A15 or SLC38A1 or SLC38A2 or SLC38A4 or SLC6A14 | 12845534, 10823827, 11452978, 15632147 Closed in the default model.
MAR05572 | threonine [cytosol] + valine [extracellular] → threonine [extracellular] + valine [cytosol] | several | - | SLC7A5 | 14770309, 14770310 Closed in the default model.
MAR05509 | serine [cytosol] + threonine [extracellular] → serine [extracellular] + threonine [cytosol] | several | - | SLC7A5 | 14770309, 14770310 Closed in the default model.
MAR05079 | serine [extracellular] → serine [cytosol] | several | - | (SLC7A8 and SLC3A2) or SLC7A2 or SLC7A5 or SLC36A1 or SLC7A10 or SLC7A1 or SLC43A1 or SLC7A7 or SLC7A3 or SLC43A2 | 12930836, 16288981, 911815, 10049700, 10574970, 11389679, 11557028, 11564694, 12824232, 14574404 Closed in the default model.
MAR05501 | serine [cytosol] + tryptophan [extracellular] → serine [extracellular] + tryptophan [cytosol] | several | - | SLC7A5 | 14770309, 14770310 Closed in the default model.
MAR05500 | methionine [cytosol] + serine [extracellular] → methionine [extracellular] + serine [cytosol] | several | - | SLC7A5 | 14770309, 14770310 Closed in the default model.
MAR05324 | methionine [extracellular] + Na+ [extracellular] → methionine [cytosol] + Na+ [cytosol] | several | - | SLC6A15 or SLC38A1 or SLC38A2 or SLC38A4 or SLC6A19 or SLC22A5 or SLC6A14 | 12845534 Closed in the default model.
MAR05073 | methionine [cytosol] → methionine [extracellular] | several | - | (SLC7A8 and SLC3A2) or SLC7A2 or SLC7A5 or SLC36A1 or SLC7A1 or SLC43A1 or SLC7A7 or SLC7A3 or SLC43A2 | 12930836, 16288981, 911815, 10049700, 10574970, 11389679, 11557028, 11564694, 12824232, 14574404 Closed in the default model.
MAR05516 | leucine [cytosol] + methionine [extracellular] → leucine [extracellular] + methionine [cytosol] | several | - | SLC7A5 and SLC3A2 | 14770309, 14770310 Closed in the default model.
MAR05561 | homoserine [cytosol] + leucine [extracellular] → homoserine [extracellular] + leucine [cytosol] | several | - | SLC7A5 | 14770309, 14770310 Closed in the default model.
MAR05471 | glycine [cytosol] + homoserine [extracellular] → glycine [extracellular] + homoserine [cytosol] | several | - | SLC7A5 | 14770309, 14770310 Closed in the default model.
MAR05589 | glycine [extracellular] + Na+ [extracellular] + serine [cytosol] → glycine [cytosol] + Na+ [cytosol] + serine [extracellular] | several | - | SLC7A6 or SLC7A5 | 14770309, 14770310 Closed in the default model.
MAR05462 | glycine [cytosol] + tryptophan [extracellular] → glycine [extracellular] + tryptophan [cytosol] | several | - | SLC7A5 | 14770309, 14770310 Closed in the default model.
MAR05590 | glycine [extracellular] + methionine [cytosol] + Na+ [extracellular] → glycine [cytosol] + methionine [extracellular] + Na+ [cytosol] | several | - | SLC7A6 or SLC7A5 | 14770309, 14770310 Closed in the default model.
MAR05463 | glycine [cytosol] + phenylalanine [extracellular] → glycine [extracellular] + phenylalanine [cytosol] | several | - | SLC7A5 | 14770309, 14770310 Closed in the default model.
MAR05591 | glycine [extracellular] + Na+ [extracellular] + tryptophan [cytosol] → glycine [cytosol] + Na+ [cytosol] + tryptophan [extracellular] | several | - | SLC7A6 or SLC7A5 | 14770309, 14770310 Closed in the default model.
MAR05464 | glycine [cytosol] + tyrosine [extracellular] → glycine [extracellular] + tyrosine [cytosol] | several | - | SLC7A5 | 14770309, 14770310 Closed in the default model.
MAR05592 | glycine [extracellular] + Na+ [extracellular] + phenylalanine [cytosol] → glycine [cytosol] + Na+ [cytosol] + phenylalanine [extracellular] | several | - | SLC7A6 or SLC7A5 | 14770309, 14770310 Closed in the default model.
MAR05467 | glycine [cytosol] + proline [extracellular] → glycine [extracellular] + proline [cytosol] | several | - | SLC7A5 | 14770309, 14770310 Closed in the default model.
MAR05593 | glycine [extracellular] + Na+ [extracellular] + tyrosine [cytosol] → glycine [cytosol] + Na+ [cytosol] + tyrosine [extracellular] | several | - | SLC7A6 or SLC7A5 | 14770309, 14770310 Closed in the default model.
MAR05469 | glycine [cytosol] + valine [extracellular] → glycine [extracellular] + valine [cytosol] | several | - | SLC7A5 | 14770309, 14770310 Closed in the default model.
MAR05594 | cysteine [cytosol] + glycine [extracellular] + Na+ [extracellular] → cysteine [extracellular] + glycine [cytosol] + Na+ [cytosol] | several | - | SLC7A6 or SLC7A5 | 14770309, 14770310 Closed in the default model.
MAR05718 | cysteine [extracellular] + Na+ [extracellular] + valine [cytosol] → cysteine [cytosol] + Na+ [cytosol] + valine [extracellular] | several | - | SLC7A6 | 14770309, 14770310 Closed in the default model.
MAR05639 | cysteine [cytosol] + Na+ [extracellular] + serine [extracellular] → cysteine [extracellular] + Na+ [cytosol] + serine [cytosol] | several | - | SLC7A6 or SLC1A5 or SLC1A4 | 14770309, 14770310 Closed in the default model.
MAR05719 | cysteine [extracellular] + Na+ [extracellular] + threonine [cytosol] → cysteine [cytosol] + Na+ [cytosol] + threonine [extracellular] | several | - | SLC7A6 or SLC1A5 or SLC1A4 or SLC7A11 | 14770309, 14770310 Closed in the default model.
MAR05654 | cysteine [cytosol] + methionine [extracellular] + Na+ [extracellular] → cysteine [extracellular] + methionine [cytosol] + Na+ [cytosol] | several | - | SLC7A6 or SLC7A5 | 14770309, 14770310 Closed in the default model.
MAR05720 | cysteine [extracellular] + homoserine [cytosol] + Na+ [extracellular] → cysteine [cytosol] + homoserine [extracellular] + Na+ [cytosol] | several | - | SLC7A6 | 14770309, 14770310 Closed in the default model.
MAR05669 | cysteine [cytosol] + Na+ [extracellular] + tryptophan [extracellular] → cysteine [extracellular] + Na+ [cytosol] + tryptophan [cytosol] | several | - | SLC7A6 or SLC7A5 | 14770309, 14770310 Closed in the default model.
MAR05721 | cysteine [extracellular] + isoleucine [cytosol] + Na+ [extracellular] → cysteine [cytosol] + isoleucine [extracellular] + Na+ [cytosol] | several | - | SLC7A6 | 14770309, 14770310 Closed in the default model.
MAR05684 | cysteine [cytosol] + Na+ [extracellular] + phenylalanine [extracellular] → cysteine [extracellular] + Na+ [cytosol] + phenylalanine [cytosol] | several | - | SLC7A6 | 14770309, 14770310 Closed in the default model.
MAR05867 | cysteine [extracellular] + lysine [cytosol] + Na+ [extracellular] → cysteine [cytosol] + lysine [extracellular] + Na+ [cytosol] | several | - | SLC7A6 | 14770309, 14770310 Closed in the default model.
MAR05699 | cysteine [cytosol] + Na+ [extracellular] + tyrosine [extracellular] → cysteine [extracellular] + Na+ [cytosol] + tyrosine [cytosol] | several | - | SLC7A6 | 14770309, 14770310 Closed in the default model.
MAR05869 | cysteine [extracellular] + Na+ [extracellular] + ornithine [cytosol] → cysteine [cytosol] + Na+ [cytosol] + ornithine [extracellular] | several | - | SLC7A6 | 14770309, 14770310 Closed in the default model.
MAR05730 | cysteine [cytosol] + leucine [extracellular] + Na+ [extracellular] → cysteine [extracellular] + leucine [cytosol] + Na+ [cytosol] | several | - | SLC7A6 | 14770309, 14770310 Closed in the default model.
MAR05870 | cysteine [extracellular] + histidine [cytosol] + Na+ [extracellular] → cysteine [cytosol] + histidine [extracellular] + Na+ [cytosol] | several | - | SLC7A6 | 14770309, 14770310 Closed in the default model.
MAR05745 | cysteine [cytosol] + Na+ [extracellular] + proline [extracellular] → cysteine [extracellular] + Na+ [cytosol] + proline [cytosol] | several | - | SLC7A6 | 14770309, 14770310 Closed in the default model.
MAR05871 | citrulline [cytosol] + cysteine [extracellular] + Na+ [extracellular] → citrulline [extracellular] + cysteine [cytosol] + Na+ [cytosol] | several | - | SLC7A6 | 14770309, 14770310 Closed in the default model.
MAR04849 | citrulline [cytosol] ⇌ citrulline [extracellular] | several | - | SLC7A2 | 14770310, 11004451, 15465786, 16082501, 17466261, 7718542, 10049700, 10072483, 10391915, 10574970, 11311135, 11389679, 11557028, 11564694, 11742812, 11827462, 12117417, 12824232, 14574404, 7690540, 9751058, 9759917, 12883891, 16288981, 1904693, 4424190, 6432599, 9868191
MAR04995 | citrulline [extracellular] + H+ [extracellular] + ornithine [cytosol] → citrulline [cytosol] + H+ [cytosol] + ornithine [extracellular] | several | - | - | 14770309, 14770310 Closed in the default model.
MAR05581 | citrulline [cytosol] + lysine [extracellular] → citrulline [extracellular] + lysine [cytosol] | several | - | SLC7A6 or SLC7A5 | 14770309, 14770310 Closed in the default model.
MAR05971 | citrulline [extracellular] + glycine [cytosol] → citrulline [cytosol] + glycine [extracellular] | several | - | SLC7A9 and SLC7A6 and SLC3A1 | 14770309, 14770310 Closed in the default model.
MAR05586 | citrulline [cytosol] + histidine [extracellular] → citrulline [extracellular] + histidine [cytosol] | several | - | SLC7A6 or SLC7A5 | 14770309, 14770310 Closed in the default model.
MAR05972 | alanine [cytosol] + citrulline [extracellular] → alanine [extracellular] + citrulline [cytosol] | several | - | SLC7A9 and SLC7A6 and SLC3A1 | 14770309, 14770310 Closed in the default model.
MAR05831 | citrulline [cytosol] + glycine [extracellular] + Na+ [extracellular] → citrulline [extracellular] + glycine [cytosol] + Na+ [cytosol] | several | - | SLC7A6 | 14770309, 14770310 Closed in the default model.
MAR05973 | citrulline [extracellular] + glutamine [cytosol] → citrulline [cytosol] + glutamine [extracellular] | several | - | SLC7A9 and SLC7A6 and SLC3A1 | 14770309, 14770310 Closed in the default model.
MAR05841 | citrulline [cytosol] + glutamine [extracellular] + Na+ [extracellular] → citrulline [extracellular] + glutamine [cytosol] + Na+ [cytosol] | several | - | SLC7A6 | 14770309, 14770310 Closed in the default model.
MAR05974 | citrulline [extracellular] + serine [cytosol] → citrulline [cytosol] + serine [extracellular] | several | - | SLC7A9 and SLC7A6 and SLC3A1 | 14770309, 14770310 Closed in the default model.
MAR05846 | citrulline [cytosol] + Na+ [extracellular] + serine [extracellular] → citrulline [extracellular] + Na+ [cytosol] + serine [cytosol] | several | - | SLC7A6 | 14770309, 14770310 Closed in the default model.
MAR05975 | citrulline [extracellular] + methionine [cytosol] → citrulline [cytosol] + methionine [extracellular] | several | - | SLC7A9 and SLC7A6 and SLC3A1 | 14770309, 14770310 Closed in the default model.
MAR05851 | citrulline [cytosol] + methionine [extracellular] + Na+ [extracellular] → citrulline [extracellular] + methionine [cytosol] + Na+ [cytosol] | several | - | SLC7A6 | 14770309, 14770310 Closed in the default model.
MAR05976 | citrulline [extracellular] + tryptophan [cytosol] → citrulline [cytosol] + tryptophan [extracellular] | several | - | SLC7A9 and SLC7A6 and SLC3A1 | 14770309, 14770310 Closed in the default model.
MAR05856 | citrulline [cytosol] + Na+ [extracellular] + tryptophan [extracellular] → citrulline [extracellular] + Na+ [cytosol] + tryptophan [cytosol] | several | - | SLC7A6 | 14770309, 14770310 Closed in the default model.
MAR05977 | citrulline [extracellular] + phenylalanine [cytosol] → citrulline [cytosol] + phenylalanine [extracellular] | several | - | SLC7A9 and SLC7A6 and SLC3A1 | 14770309, 14770310 Closed in the default model.
MAR05861 | citrulline [cytosol] + Na+ [extracellular] + phenylalanine [extracellular] → citrulline [extracellular] + Na+ [cytosol] + phenylalanine [cytosol] | several | - | SLC7A6 | 14770309, 14770310 Closed in the default model.
MAR05978 | citrulline [extracellular] + tyrosine [cytosol] → citrulline [cytosol] + tyrosine [extracellular] | several | - | SLC7A9 and SLC7A6 and SLC3A1 | 14770309, 14770310 Closed in the default model.
MAR05866 | citrulline [cytosol] + Na+ [extracellular] + tyrosine [extracellular] → citrulline [extracellular] + Na+ [cytosol] + tyrosine [cytosol] | several | - | SLC7A6 | 14770309, 14770310 Closed in the default model.
MAR05979 | citrulline [extracellular] + cysteine [cytosol] → citrulline [cytosol] + cysteine [extracellular] | several | - | SLC7A9 and SLC7A6 and SLC3A1 | 14770309, 14770310 Closed in the default model.
MAR05876 | citrulline [cytosol] + leucine [extracellular] + Na+ [extracellular] → citrulline [extracellular] + leucine [cytosol] + Na+ [cytosol] | several | - | SLC7A6 | 14770309, 14770310 Closed in the default model.
MAR05980 | citrulline [extracellular] + leucine [cytosol] → citrulline [cytosol] + leucine [extracellular] | several | - | SLC7A9 and SLC7A6 and SLC3A1 | 14770309, 14770310 Closed in the default model.
MAR05881 | citrulline [cytosol] + Na+ [extracellular] + proline [extracellular] → citrulline [extracellular] + Na+ [cytosol] + proline [cytosol] | several | - | SLC7A6 | 14770309, 14770310 Closed in the default model.
MAR05981 | citrulline [extracellular] + proline [cytosol] → citrulline [cytosol] + proline [extracellular] | several | - | SLC7A9 and SLC7A6 and SLC3A1 | 14770309, 14770310 Closed in the default model.
MAR05891 | citrulline [cytosol] + Na+ [extracellular] + valine [extracellular] → citrulline [extracellular] + Na+ [cytosol] + valine [cytosol] | several | - | SLC7A6 | 14770309, 14770310 Closed in the default model.
MAR05982 | asparagine [cytosol] + citrulline [extracellular] → asparagine [extracellular] + citrulline [cytosol] | several | - | SLC7A9 and SLC7A6 and SLC3A1 | 14770309, 14770310 Closed in the default model.
MAR05896 | citrulline [cytosol] + Na+ [extracellular] + threonine [extracellular] → citrulline [extracellular] + Na+ [cytosol] + threonine [cytosol] | several | - | SLC7A6 | 14770309, 14770310
MAR05983 | citrulline [extracellular] + valine [cytosol] → citrulline [cytosol] + valine [extracellular] | several | - | SLC7A9 and SLC7A6 and SLC3A1 | 14770309, 14770310 Closed in the default model.
MAR05901 | citrulline [cytosol] + homoserine [extracellular] + Na+ [extracellular] → citrulline [extracellular] + homoserine [cytosol] + Na+ [cytosol] | several | - | SLC7A6 | 14770309, 14770310 Closed in the default model.
MAR05984 | citrulline [extracellular] + threonine [cytosol] → citrulline [cytosol] + threonine [extracellular] | several | - | SLC7A9 and SLC7A6 and SLC3A1 | 14770309, 14770310 Closed in the default model.
MAR05906 | citrulline [cytosol] + isoleucine [extracellular] + Na+ [extracellular] → citrulline [extracellular] + isoleucine [cytosol] + Na+ [cytosol] | several | - | SLC7A6 | 14770309, 14770310 Closed in the default model.
MAR05985 | citrulline [extracellular] + homoserine [cytosol] → citrulline [cytosol] + homoserine [extracellular] | several | - | SLC7A9 and SLC7A6 and SLC3A1 | 14770309, 14770310 Closed in the default model.
MAR06305 | citrulline [cytosol] + H+ [cytosol] + lysine [mitochondria] → citrulline [mitochondria] + H+ [mitochondria] + lysine [cytosol] | several | - | SLC25A2 | 14598172 Closed in the default model.
MAR06306 | citrulline [mitochondria] + lysine [cytosol] + H+ [inner mitochondria] → citrulline [cytosol] + H+ [mitochondria] + lysine [mitochondria] | several | - | SLC25A2 | 14598172 Closed in the default model.
MAR06315 | citrulline [cytosol] + histidine [mitochondria] + H+ [inner mitochondria] → citrulline [mitochondria] + H+ [mitochondria] + histidine [cytosol] | several | - | SLC25A2 | 14598172 Closed in the default model.
MAR06316 | citrulline [mitochondria] + histidine [cytosol] + H+ [inner mitochondria] → citrulline [cytosol] + H+ [mitochondria] + histidine [mitochondria] | several | - | SLC25A2 | 14598172 Closed in the default model.
MAR06318 | citrulline [cytosol] + H+ [cytosol] + ornithine [mitochondria] → citrulline [mitochondria] + H+ [mitochondria] + ornithine [cytosol] | several | - | SLC25A15 or SLC25A2 | 14598172 Closed in the default model.
MAR06317 | citrulline [mitochondria] + ornithine [cytosol] + H+ [inner mitochondria] → citrulline [cytosol] + H+ [mitochondria] + ornithine [mitochondria] | several | - | SLC25A15 or SLC25A2 | 14598172 Closed in the default model.
MAR02226: Amino Acid-Polyamine-Organocation (Apc) Tcdb:2.A.3.8.15 | citrulline [cytosol] + ornithine [extracellular] → citrulline [extracellular] + ornithine [cytosol] | several | - | SLC7A9 | 14770309, 14770310 Closed in the default model.
MAR05986 | citrulline [extracellular] + isoleucine [cytosol] → citrulline [cytosol] + isoleucine [extracellular] | several | - | SLC7A9 and SLC7A6 and SLC3A1 | 14770309, 14770310 Closed in the default model.
MAR02271: Mitochondrial Carrier (Mc) Tcdb:2.A.29.19.1 | citrulline [cytosol] + ornithine [mitochondria] → citrulline [mitochondria] + ornithine [cytosol] | several | - | SLC25A2 | 14770309, 14770310 Closed in the default model.
MAR06327 | citrulline [mitochondria] + H+ [inner mitochondria] → citrulline [cytosol] + H+ [mitochondria] | several | - | SLC25A15 or SLC25A2 | 14598172, 8132483 Closed in the default model.
MAR00124: Citrulline Mitochondrial Transport via Proton Antiport | citrulline [mitochondria] → citrulline [cytosol] | several | 3.2.1.14 | SLC25A15 or SLC25A2 | 14598172 Closed in the default model.
MAR05829 | glycine [extracellular] + Na+ [extracellular] + ornithine [cytosol] → glycine [cytosol] + Na+ [cytosol] + ornithine [extracellular] | several | - | SLC7A6 | 14770309, 14770310 Closed in the default model.
MAR05632 | glycine [cytosol] + Na+ [extracellular] + serine [extracellular] → glycine [extracellular] + Na+ [cytosol] + serine [cytosol] | several | - | SLC7A6 or SLC7A5 | 14770309, 14770310 Closed in the default model.
MAR05595 | glycine [extracellular] + leucine [cytosol] + Na+ [extracellular] → glycine [cytosol] + leucine [extracellular] + Na+ [cytosol] | several | - | SLC7A6 or SLC7A5 | 14770309, 14770310 Closed in the default model.
MAR05647 | glycine [cytosol] + methionine [extracellular] + Na+ [extracellular] → glycine [extracellular] + methionine [cytosol] + Na+ [cytosol] | several | - | SLC7A6 or SLC7A5 | 14770309, 14770310 Closed in the default model.
MAR05596 | glycine [extracellular] + Na+ [extracellular] + proline [cytosol] → glycine [cytosol] + Na+ [cytosol] + proline [extracellular] | several | - | SLC7A6 or SLC7A5 | 14770309, 14770310 Closed in the default model.
MAR05662 | glycine [cytosol] + Na+ [extracellular] + tryptophan [extracellular] → glycine [extracellular] + Na+ [cytosol] + tryptophan [cytosol] | several | - | SLC7A6 or SLC7A5 | 14770309, 14770310 Closed in the default model.
MAR05598 | glycine [extracellular] + Na+ [extracellular] + valine [cytosol] → glycine [cytosol] + Na+ [cytosol] + valine [extracellular] | several | - | SLC7A6 or SLC7A5 | 14770309, 14770310 Closed in the default model.
MAR05677 | glycine [cytosol] + Na+ [extracellular] + phenylalanine [extracellular] → glycine [extracellular] + Na+ [cytosol] + phenylalanine [cytosol] | several | - | SLC7A6 | 14770309, 14770310 Closed in the default model.
MAR05599 | glycine [extracellular] + Na+ [extracellular] + threonine [cytosol] → glycine [cytosol] + Na+ [cytosol] + threonine [extracellular] | several | - | SLC7A6 or SLC7A5 | 14770309, 14770310 Closed in the default model.
MAR05692 | glycine [cytosol] + Na+ [extracellular] + tyrosine [extracellular] → glycine [extracellular] + Na+ [cytosol] + tyrosine [cytosol] | several | - | SLC7A6 | 14770309, 14770310 Closed in the default model.
MAR05600 | glycine [extracellular] + homoserine [cytosol] + Na+ [extracellular] → glycine [cytosol] + homoserine [extracellular] + Na+ [cytosol] | several | - | SLC7A6 or SLC7A5 | 14770309, 14770310 Closed in the default model.
MAR05722 | glycine [cytosol] + leucine [extracellular] + Na+ [extracellular] → glycine [extracellular] + leucine [cytosol] + Na+ [cytosol] | several | - | SLC7A6 | 14770309, 14770310 Closed in the default model.
MAR05601 | glycine [extracellular] + isoleucine [cytosol] + Na+ [extracellular] → glycine [cytosol] + isoleucine [extracellular] + Na+ [cytosol] | several | - | SLC7A6 or SLC7A5 | 14770309, 14770310 Closed in the default model.
MAR05737 | glycine [cytosol] + Na+ [extracellular] + proline [extracellular] → glycine [extracellular] + Na+ [cytosol] + proline [cytosol] | several | - | SLC7A6 | 14770309, 14770310 Closed in the default model.
MAR05827 | glycine [extracellular] + lysine [cytosol] + Na+ [extracellular] → glycine [cytosol] + lysine [extracellular] + Na+ [cytosol] | several | - | SLC7A6 | 14770309, 14770310 Closed in the default model.
MAR05767 | glycine [cytosol] + Na+ [extracellular] + valine [extracellular] → glycine [extracellular] + Na+ [cytosol] + valine [cytosol] | several | - | SLC7A6 | 14770309, 14770310 Closed in the default model.
MAR05830 | glycine [extracellular] + histidine [cytosol] + Na+ [extracellular] → glycine [cytosol] + histidine [extracellular] + Na+ [cytosol] | several | - | SLC7A6 | 14770309, 14770310 Closed in the default model.
MAR05782 | glycine [cytosol] + Na+ [extracellular] + threonine [extracellular] → glycine [extracellular] + Na+ [cytosol] + threonine [cytosol] | several | - | SLC7A6 | 14770309, 14770310 Closed in the default model.
MAR06371 | glycine [extracellular] + H+ [extracellular] → glycine [cytosol] + H+ [cytosol] | several | - | SLC36A1 or SLC36A4 or SLC36A3 or SLC36A2 | 12748860 Closed in the default model.
MAR05797 | glycine [cytosol] + homoserine [extracellular] + Na+ [extracellular] → glycine [extracellular] + homoserine [cytosol] + Na+ [cytosol] | several | - | SLC7A6 | 14770309, 14770310 Closed in the default model.
MAR07644 | D-alanine [cytosol] + glycine [extracellular] ⇌ D-alanine [extracellular] + glycine [cytosol] | several | - | SLC7A10 and SLC3A2 | -
MAR07645 | D-alanine [extracellular] + H+ [extracellular] → D-alanine [cytosol] + H+ [cytosol] | several | - | SLC36A1 | - Closed in the default model.
MAR07643 | D-alanine [cytosol] + glutamine [extracellular] → D-alanine [extracellular] + glutamine [cytosol] | several | - | SLC7A10 and SLC3A2 | - Closed in the default model.
MAR09190 | D-alanine [extracellular] → D-alanine [cytosol] | several | - | SLC7A10 and SLC3A2 | - Closed in the default model.
MAR07646 | D-alanine [cytosol] → D-alanine [peroxisome] | several | - | SLC36A1 | - Closed in the default model.
MAR05496 | glutamine [cytosol] + valine [extracellular] → glutamine [extracellular] + valine [cytosol] | several | - | SLC7A5 | 14770309, 14770310 Closed in the default model.
MAR05625 | glutamine [extracellular] + leucine [cytosol] + Na+ [extracellular] → glutamine [cytosol] + leucine [extracellular] + Na+ [cytosol] | several | - | SLC7A6 or SLC7A5 | 14770309, 14770310 Closed in the default model.
MAR05498 | glutamine [cytosol] + homoserine [extracellular] → glutamine [extracellular] + homoserine [cytosol] | several | - | SLC7A5 | 14770309, 14770310 Closed in the default model.
MAR05626 | glutamine [extracellular] + Na+ [extracellular] + proline [cytosol] → glutamine [cytosol] + Na+ [cytosol] + proline [extracellular] | several | - | SLC7A6 or SLC7A5 | 14770309, 14770310 Closed in the default model.
MAR05499 | glutamine [cytosol] + isoleucine [extracellular] → glutamine [extracellular] + isoleucine [cytosol] | several | - | SLC7A5 | 14770309, 14770310 Closed in the default model.
MAR05628 | glutamine [extracellular] + Na+ [extracellular] + valine [cytosol] → glutamine [cytosol] + Na+ [cytosol] + valine [extracellular] | several | - | SLC7A6 or SLC7A5 | 14770309, 14770310 Closed in the default model.
MAR05634 | glutamine [cytosol] + Na+ [extracellular] + serine [extracellular] → glutamine [extracellular] + Na+ [cytosol] + serine [cytosol] | several | - | SLC7A6 or SLC1A5 | 14770309, 14770310 Closed in the default model.
MAR05629 | glutamine [extracellular] + Na+ [extracellular] + threonine [cytosol] → glutamine [cytosol] + Na+ [cytosol] + threonine [extracellular] | several | - | SLC7A6 or SLC1A5 | 14770309, 14770310 Closed in the default model.
MAR05649 | glutamine [cytosol] + methionine [extracellular] + Na+ [extracellular] → glutamine [extracellular] + methionine [cytosol] + Na+ [cytosol] | several | - | SLC7A6 or SLC7A5 | 14770309, 14770310 Closed in the default model.
MAR05630 | glutamine [extracellular] + homoserine [cytosol] + Na+ [extracellular] → glutamine [cytosol] + homoserine [extracellular] + Na+ [cytosol] | several | - | SLC7A6 or SLC7A5 | 14770309, 14770310 Closed in the default model.
MAR05664 | glutamine [cytosol] + Na+ [extracellular] + tryptophan [extracellular] → glutamine [extracellular] + Na+ [cytosol] + tryptophan [cytosol] | several | - | SLC7A6 or SLC7A5 | 14770309, 14770310 Closed in the default model.
MAR05631 | glutamine [extracellular] + isoleucine [cytosol] + Na+ [extracellular] → glutamine [cytosol] + isoleucine [extracellular] + Na+ [cytosol] | several | - | SLC7A6 or SLC7A5 | 14770309, 14770310 Closed in the default model.
MAR05679 | glutamine [cytosol] + Na+ [extracellular] + phenylalanine [extracellular] → glutamine [extracellular] + Na+ [cytosol] + phenylalanine [cytosol] | several | - | SLC7A6 | 14770309, 14770310 Closed in the default model.
MAR05837 | glutamine [extracellular] + lysine [cytosol] + Na+ [extracellular] → glutamine [cytosol] + lysine [extracellular] + Na+ [cytosol] | several | - | SLC7A6 | 14770309, 14770310 Closed in the default model.
MAR05694 | glutamine [cytosol] + Na+ [extracellular] + tyrosine [extracellular] → glutamine [extracellular] + Na+ [cytosol] + tyrosine [cytosol] | several | - | SLC7A6 | 14770309, 14770310 Closed in the default model.
MAR05839 | glutamine [extracellular] + Na+ [extracellular] + ornithine [cytosol] → glutamine [cytosol] + Na+ [cytosol] + ornithine [extracellular] | several | - | SLC7A6 | 14770309, 14770310 Closed in the default model.
MAR05724 | glutamine [cytosol] + leucine [extracellular] + Na+ [extracellular] → glutamine [extracellular] + leucine [cytosol] + Na+ [cytosol] | several | - | SLC7A6 | 14770309, 14770310 Closed in the default model.
MAR05840 | glutamine [extracellular] + histidine [cytosol] + Na+ [extracellular] → glutamine [cytosol] + histidine [extracellular] + Na+ [cytosol] | several | - | SLC7A6 | 14770309, 14770310 Closed in the default model.
MAR05739 | glutamine [cytosol] + Na+ [extracellular] + proline [extracellular] → glutamine [extracellular] + Na+ [cytosol] + proline [cytosol] | several | - | SLC7A6 | 14770309, 14770310 Closed in the default model.
MAR06380 | glutamine [extracellular] + H+ [cytosol] + Na+ [extracellular] → glutamine [cytosol] + H+ [extracellular] + Na+ [cytosol] | several | - | SLC38A5 or SLC38A1 or SLC38A2 or SLC38A4 or SLC6A14 | 12845534 Closed in the default model.
MAR05769 | glutamine [cytosol] + Na+ [extracellular] + valine [extracellular] → glutamine [extracellular] + Na+ [cytosol] + valine [cytosol] | several | - | SLC7A6 | 14770309, 14770310 Closed in the default model.
MAR08733 | D-serine [cytosol] + glutamine [extracellular] → D-serine [extracellular] + glutamine [cytosol] | several | - | SLC7A10 and SLC3A2 | - Closed in the default model.
MAR09191 | D-serine [extracellular] → D-serine [cytosol] | several | - | SLC7A10 and SLC3A2 | - Closed in the default model.
MAR08734 | D-serine [cytosol] + glycine [extracellular] → D-serine [extracellular] + glycine [cytosol] | several | - | SLC7A10 and SLC3A2 | - Closed in the default model.
MAR05812 | glycine [cytosol] + isoleucine [extracellular] + Na+ [extracellular] → glycine [extracellular] + isoleucine [cytosol] + Na+ [cytosol] | several | - | SLC7A6 | 14770309, 14770310 Closed in the default model.
MAR09606 | glycine [extracellular] + H+ [cytosol] + Na+ [extracellular] → glycine [cytosol] + H+ [extracellular] + Na+ [cytosol] | several | - | SLC38A5 | -
MAR05907 | glycine [cytosol] + lysine [extracellular] → glycine [extracellular] + lysine [cytosol] | several | - | SLC7A9 and SLC7A6 and SLC3A1 | 14770309, 14770310 Closed in the default model.
MAR09616 | chloride [extracellular] + glycine [extracellular] + Na+ [extracellular] → chloride [cytosol] + glycine [cytosol] + Na+ [cytosol] | several | - | SLC6A5 or SLC6A9 | - Closed in the default model.
MAR05939 | glycine [cytosol] + ornithine [extracellular] → glycine [extracellular] + ornithine [cytosol] | several | - | SLC7A9 and SLC7A6 and SLC3A1 | 14770309, 14770310 Closed in the default model.
MAR05844 | Na+ [extracellular] + ornithine [cytosol] + serine [extracellular] → Na+ [cytosol] + ornithine [extracellular] + serine [cytosol] | several | - | SLC7A6 | 14770309, 14770310 Closed in the default model.
MAR05094 | ornithine [extracellular] → ornithine [cytosol] | several | - | SLC7A2 or SLC38A4 or SLC7A1 or SLC7A3 | 14770310, 11004451, 15465786, 16082501, 17466261, 7718542, 10049700, 10072483, 10391915, 10574970, 11311135, 11389679, 11557028, 11564694, 11742812, 11827462, 12117417, 12824232, 14574404, 7690540, 9751058, 9759917, 12883891, 16288981, 1904693, 4424190, 6432599, 9868191 Closed in the default model.
MAR05849 | methionine [extracellular] + Na+ [extracellular] + ornithine [cytosol] → methionine [cytosol] + Na+ [cytosol] + ornithine [extracellular] | several | - | SLC7A6 | 14770309, 14770310 Closed in the default model.
MAR05512 | methionine [cytosol] + tryptophan [extracellular] → methionine [extracellular] + tryptophan [cytosol] | several | - | SLC7A5 | 14770309, 14770310 Closed in the default model.
MAR05521 | homoserine [cytosol] + methionine [extracellular] → homoserine [extracellular] + methionine [cytosol] | several | - | SLC7A5 | 14770309, 14770310 Closed in the default model.
MAR05799 | glutamine [cytosol] + homoserine [extracellular] + Na+ [extracellular] → glutamine [extracellular] + homoserine [cytosol] + Na+ [cytosol] | several | - | SLC7A6 | 14770309, 14770310 Closed in the default model.
MAR06896: Transport of L-Glutamine by Atb0 Transporter | chloride [extracellular] + glutamine [extracellular] + 2 Na+ [extracellular] → chloride [cytosol] + glutamine [cytosol] + 2 Na+ [cytosol] | several | - | SLC6A14 | 18195088 Closed in the default model.
MAR05784 | glutamine [cytosol] + Na+ [extracellular] + threonine [extracellular] → glutamine [extracellular] + Na+ [cytosol] + threonine [cytosol] | several | - | SLC7A6 or SLC1A5 | 14770309, 14770310 Closed in the default model.
MAR09887: Glutamine Transport by B0At3 | chloride [extracellular] + glutamine [extracellular] + Na+ [extracellular] → chloride [cytosol] + glutamine [cytosol] + Na+ [cytosol] | several | - | CLTRN and SLC6A18 | - Closed in the default model.
MAR05814 | glutamine [cytosol] + isoleucine [extracellular] + Na+ [extracellular] → glutamine [extracellular] + isoleucine [cytosol] + Na+ [cytosol] | several | - | SLC7A6 | 14770309, 14770310 Closed in the default model.
MAR05522 | isoleucine [cytosol] + methionine [extracellular] → isoleucine [extracellular] + methionine [cytosol] | several | - | SLC7A5 | 14770309, 14770310 Closed in the default model.
MAR05577 | homoserine [cytosol] + isoleucine [extracellular] → homoserine [extracellular] + isoleucine [cytosol] | several | - | SLC7A5 | 14770309, 14770310 Closed in the default model.
MAR05800 | homoserine [extracellular] + Na+ [extracellular] + serine [cytosol] → homoserine [cytosol] + Na+ [cytosol] + serine [extracellular] | several | - | SLC7A6 | 14770309, 14770310 Closed in the default model.
MAR05441 | homoserine [cytosol] → homoserine [extracellular] | several | - | SLC43A1 | 12930836, 16288981, 911815, 10049700, 10574970, 11389679, 11557028, 11564694, 12824232, 14574404 Closed in the default model.
MAR05801 | homoserine [extracellular] + methionine [cytosol] + Na+ [extracellular] → homoserine [cytosol] + methionine [extracellular] + Na+ [cytosol] | several | - | SLC7A6 | 14770309, 14770310 Closed in the default model.
MAR05510 | homoserine [cytosol] + serine [extracellular] → homoserine [extracellular] + serine [cytosol] | several | - | SLC7A5 | 14770309, 14770310 Closed in the default model.
MAR05802 | homoserine [extracellular] + Na+ [extracellular] + tryptophan [cytosol] → homoserine [cytosol] + Na+ [cytosol] + tryptophan [extracellular] | several | - | SLC7A6 | 14770309, 14770310 Closed in the default model.
MAR05531 | homoserine [cytosol] + tryptophan [extracellular] → homoserine [extracellular] + tryptophan [cytosol] | several | - | SLC7A5 or ABCA1 | 14770309, 14770310 Closed in the default model.
MAR05803 | homoserine [extracellular] + Na+ [extracellular] + phenylalanine [cytosol] → homoserine [cytosol] + Na+ [cytosol] + phenylalanine [extracellular] | several | - | SLC7A6 | 14770309, 14770310 Closed in the default model.
MAR05540 | homoserine [cytosol] + phenylalanine [extracellular] → homoserine [extracellular] + phenylalanine [cytosol] | several | - | SLC7A5 or ABCA1 | 14770309, 14770310 Closed in the default model.
MAR05804 | homoserine [extracellular] + Na+ [extracellular] + tyrosine [cytosol] → homoserine [cytosol] + Na+ [cytosol] + tyrosine [extracellular] | several | - | SLC7A6 | 14770309, 14770310 Closed in the default model.
MAR05548 | homoserine [cytosol] + tyrosine [extracellular] → homoserine [extracellular] + tyrosine [cytosol] | several | - | SLC7A5 | 14770309, 14770310 Closed in the default model.
MAR05805 | cysteine [cytosol] + homoserine [extracellular] + Na+ [extracellular] → cysteine [extracellular] + homoserine [cytosol] + Na+ [cytosol] | several | - | SLC7A6 | 14770309, 14770310 Closed in the default model.
MAR06377 | cysteine [extracellular] + Na+ [extracellular] → cysteine [cytosol] + Na+ [cytosol] | several | - | SLC6A15 or SLC1A5 or SLC1A4 or SLC38A4 or SLC6A19 or SLC6A14 | 12845534, 10823827, 11452978, 15632147 Closed in the default model.
MAR05775 | cysteine [cytosol] + Na+ [extracellular] + valine [extracellular] → cysteine [extracellular] + Na+ [cytosol] + valine [cytosol] | several | - | SLC7A6 | 14770309, 14770310 Closed in the default model.
MAR09599 | chloride [extracellular] + cysteine [extracellular] + 2 Na+ [extracellular] → chloride [cytosol] + cysteine [cytosol] + 2 Na+ [cytosol] | several | - | SLC6A9 or SLC6A14 | - Closed in the default model.